blankName (kaist-sbml/BtaSBML2964): Bile acid biosynthesis (part 2 of 2)
Organism: Homo sapiens
239 reactions and 84 genes.

reaction | equation | compartment | EC | gene rule | PMID
MAR01706: (24R,25R)-3alpha,7alpha,24-trihydroxy-5beta-cholestanoyl-CoA hydro-lyase [(24E)-3alpha,7alpha-Dihydroxy-5beta-cholest-24-enoyl-CoA-forming] | 3alpha,7alpha-dihydroxy-5beta-cholest-24-enoyl-CoA + H2O -> (24R,25R)3alpha,7alpha,24-trihydroxy-5beta-cholestanoyl-CoA | peroxisome | 4.2.1.107 | ACAA1 and EHHADH and HSD17B4 | 8902629
MAR01708: (24R,25R)-3alpha,7alpha,24-trihydroxy-5beta-cholestanoyl-CoA:NAD+ oxidoreductase | (24R,25R)3alpha,7alpha,24-trihydroxy-5beta-cholestanoyl-CoA + NAD+ -> 3alpha,7alpha-dihydroxy-24-oxo-5beta-cholestanoyl coa + H+ + NADH | peroxisome | 4.2.1.107 | ACAA1 and EHHADH and HSD17B4 | 8902629
MAR01710: Propanoyl-CoA:acetyl-CoA C-acyltransferase | 3alpha,7alpha-dihydroxy-24-oxo-5beta-cholestanoyl coa + CoA -> chenodeoxycholoyl-CoA + propanoyl-CoA | peroxisome | 2.3.1.176, 2.3.1.154 | ACAA1 or SCP2 or MYO5B | 1703300, 10706581
MAR01716: chenodeoxycholoyl-CoA hydrolase | chenodeoxycholoyl-CoA + H2O -> chenodiol + CoA + H+ | peroxisome | 3.1.2.2 | ACOT7 or ACOT2 or BAAT [LOC786798] or ACOT4 or ACOT8 | 11673457, 11454857, 10944470, 10817395
MAR01720: 3alpha,7alpha-dihydroxy-5beta-cholanoyl-CoA:taurine N-choloyltransferase | chenodeoxycholoyl-CoA + taurine -> CoA + taurochenodeoxycholate | peroxisome | 2.3.1.65 | BAAT [LOC786798] | 12810727, 6884990
MAR00085: Bile Acid Coenzyme A: Amino Acid N-Acyltransferase | chenodeoxycholoyl-CoA + glycine -> CoA + glycochenodeoxycholate | peroxisome | 2.3.1.65 | BAAT [LOC786798] | -
MAR01456: Hydroxysteroid (17-Beta) Dehydrogenase 4 | (24R,25R)3alpha,7alpha,24-trihydroxy-5beta-cholestanoyl-CoA + 2 H+ + 2 NADPH + O2 -> 3alpha,7alpha-dihydroxy-5beta-cholest-24-enoyl-CoA + 3 H2O + 2 NADP+ | peroxisome | - | HSD17B4 | -
MAR00059: Acyl-Coenzyme A Oxidase 2, Branched Chain | 3alpha,7alpha-dihydroxy-5beta-cholest-24-enoyl-CoA + FADH2 + 0.5 O2 -> (24R,25R)3alpha,7alpha,24-trihydroxy-5beta-cholestanoyl-CoA + FAD | peroxisome | 1.3.3.6 | ACOX2 | 11181649
MAR01711: Peroxisomal Thiolase 2 | 7 3alpha,7alpha-dihydroxy-5beta-cholest-24-enoyl-CoA + 3 CO2 + 8 CoA + 2 H2O -> 8 propanoyl-CoA + 7 Chenodeoxyglycocholoyl Coenzyme A | peroxisome | 2.7.7.4 | SCP2 | 1703300
MAR00084: Bile Acid Coenzyme A: Amino Acid N-Acyltransferase | glycine + Chenodeoxyglycocholoyl Coenzyme A -> CoA + glycochenodeoxycholate | peroxisome | 2.3.1.65 | BAAT [LOC786798] | -
MAR00069: Alpha-Methylacyl Coenzyme A Racemase (Reductase) | 25(R)DHCA-CoA + 0.5 O2 -> 3alpha,7alpha-dihydroxy-5beta-cholest-24-enoyl-CoA + H2O | peroxisome | 5.1.99.4 | AMACR | -
MAR02953: Propionyl Coenzyme A C2-Trimethyltridecanoyltransferase | 25(R)DHCA-CoA + CoA + O2 -> chenodeoxycholoyl-CoA + H2O + propanoyl-CoA | peroxisome | 2.3.1.154 | SCP2 | 10706581
MAR01727: chenodeoxycholate:CoA ligase (AMP-forming) | AMP + chenodeoxycholoyl-CoA + PPi <-> ATP + chenodiol + CoA | endoplasmic reticulum | 6.2.1.7 | SLC27A5 or SLC27A2 | 10749848, 10884298, 15026425, 438652, 6173037
MAR01735: cholesterol,NADPH-hemoprotein reductase:oxygen oxidoreductase (24-hydroxylating) | cholesterol + H+ + NADPH + O2 -> 24-hydroxycholesterol + H2O + NADP+ | cytosol | 1.14.13.98 | CYP46A1 | 14640697, 10377398
MAR01737 | 24-hydroxycholesterol + H+ + NADPH + O2 -> cholest-5-ene-3beta,7alpha,24(S)-triol + H2O + NADP+ | cytosol | 1.14.13.99 | CYP39A1 | 10748047
MAR01738 | cholest-5-ene-3beta,7alpha,24(S)-triol + NAD+ -> 4-cholesten-7alpha,24(S)-diol-3-one + H+ + NADH | cytosol | 1.1.1.181 | HSD3B7 | 12679481, 11067870
MAR01741 | 4-cholesten-7alpha,24(S)-diol-3-one + H+ + NADPH -> 5beta-cholestan-7alpha,24(S)-diol-3-one + NADP+ | cytosol | 1.3.1.3 | AKR1D1 | 7508385
MAR01743 | 5beta-cholestan-7alpha,24(S)-diol-3-one + H+ + NADPH -> 5beta-cholestan-3alpha,7alpha,24(S)-triol + NADP+ | cytosol | 1.1.1.50 | AKR1C4 | 11158055
MAR01740 | 4-cholesten-7alpha,12alpha,24(S)-triol-3-one + H+ + NADPH -> 5beta-cholestan-7alpha,12alpha,24(S)-triol-3-one + NADP+ | cytosol | 1.3.1.3 | AKR1D1 | 7508385
MAR01742 | 5beta-cholestan-7alpha,12alpha,24(S)-triol-3-one + H+ + NADPH -> 5beta-cholestan-3alpha,7alpha,12alpha,24(S)-tetrol + NADP+ | cytosol | 1.1.1.50 | AKR1C4 | 11158055
MAR01746 | 5beta-cholestan-3alpha,7alpha,12alpha,24(S)-tetrol + H+ + NADPH + O2 -> 5beta-cholestan-3alpha,7alpha,12alpha,24(S),27-pentol + H2O + NADP+ | mitochondria | 1.14.13.15 | CYP27A1 | 1708392, 2019602, 9660774
MAR01748 | 5beta-cholestan-3alpha,7alpha,12alpha,24(S),27-pentol + H+ + NADPH + O2 -> 3alpha,7alpha,12alpha,24(S)-tetrahydroxy-5beta-cholestan-27-al + 2 H2O + NADP+ | mitochondria | 1.14.13.15 | CYP27A1 | 1708392, 9660774
MAR01750 | 3alpha,7alpha,12alpha,24(S)-tetrahydroxy-5beta-cholestan-27-al + NADPH + O2 -> H2O + NADP+ + tetraHCA | mitochondria | 1.14.13.15 | CYP27A1 | 1708392, 9660774
MAR01747 | 5beta-cholestan-3alpha,7alpha,24(S)-triol + H+ + NADPH + O2 -> 5beta-cholestan-3alpha,7alpha,24(S),27-tetrol + H2O + NADP+ | mitochondria | 1.14.13.15 | CYP27A1 | 1708392, 2019602, 9660774
MAR01749 | 5beta-cholestan-3alpha,7alpha,24(S),27-tetrol + H+ + NADPH + O2 -> 3alpha,7alpha,24(S)-trihydroxy-5beta-cholestan-27-al + 2 H2O + NADP+ | mitochondria | 1.14.13.15 | CYP27A1 | 1708392, 9660774
MAR01751 | 3alpha,7alpha,24(S)-trihydroxy-5beta-cholestan-27-al + NADPH + O2 -> 3,7,24THCA + H2O + NADP+ | mitochondria | 1.14.13.15 | CYP27A1 | 1708392, 9660774
MAR01754 | ATP + CoA + tetraHCA -> 25(R)TetraHCA-CoA + AMP + PPi | cytosol | 6.2.1.7 | SLC27A5 or SLC27A2 | 10479480, 10749848, 11980911
MAR01756 | 3,7,24THCA + ATP + CoA -> 3,7,24THCA-CoA + AMP + PPi | cytosol | 6.2.1.7 | SLC27A5 or SLC27A2 | 10479480, 10749848, 11980911
MAR01760 | 25(R)TetraHCA-CoA -> (24R,25R)3alpha,7alpha,12alpha,24-tetrahydroxy-5beta-cholestanoyl-CoA | peroxisome | 5.1.99.4 | AMACR | 7649182, 11060344, 10655068
MAR01761 | 3,7,24THCA-CoA -> (24R,25R)3alpha,7alpha,24-trihydroxy-5beta-cholestanoyl-CoA | peroxisome | 5.1.99.4 | AMACR | 7649182, 11060344, 10655068
MAR01762: cholesterol,NADPH:oxygen oxidoreductase (5alpha,6alpha-epoxidizing) | cholesterol + H+ + NADPH + O2 -> 27-hydroxycholesterol + H2O + NADP+ | mitochondria | 1.14.13.15 | CYP27A1 | 1708392
MAR01765: cholest-5-ene-3beta,26-diol,[NADPH---hemoprotein reductase]:oxygen oxidoreductase (7alpha-hydroxylating) | 27-hydroxycholesterol + H+ + NADPH + O2 -> cholest-5-ene-3beta,7alpha,27-triol + H2O + NADP+ | cytosol | 1.14.13.100 | CYP7B1 | 10588945
MAR01766 | cholest-5-ene-3beta,7alpha,27-triol + NAD+ -> 4-cholesten-7alpha,27-diol-3-one + H+ + NADH | cytosol | 1.1.1.181 | HSD3B7 | 12679481, 11067870
MAR01769 | 4-cholesten-7alpha,27-diol-3-one + H+ + NADPH -> 5beta-cholestan-7alpha,27-diol-3-one + NADP+ | cytosol | 1.3.1.3 | AKR1D1 | 7508385
MAR01771 | 5beta-cholestan-7alpha,27-diol-3-one + H+ + NADPH -> 5beta-cholestane-3alpha,7alpha,26-triol + NADP+ | cytosol | 1.1.1.50 | AKR1C4 | 11158055
MAR01684 | 3alpha,7alpha-dihydroxy-5beta-cholestan-26-al + H+ + NADH <-> 5beta-cholestane-3alpha,7alpha,26-triol + NAD+ | cytosol | 1.1.1.1 | ADHFE1 or ADH6 or ADH7 or ADH5 or ADH4 or ADH1C | 5487878, 6338006, 6379302
MAR03216 | cholest-5-ene-3beta,7alpha,27-triol + H+ + 2 NADPH + 2 O2 -> 3 H2O + 2 NADP+ + 3beta,7alpha-dihydroxy-5-cholestenoate | cytosol | 2.1.1.13 | - | 9660774
MAR02938 | NADP+ + 3beta,7alpha-dihydroxy-5-cholestenoate <-> H+ + NADPH + 7alpha-hydroxy-3-oxo-4-cholestenoic acid | cytosol | - | - | 9660774
MAR01768 | 4-cholesten-7alpha,12alpha,27-triol-3-one + H+ + NADPH -> 5beta-cholestan-7alpha,12alpha,27-triol-3-one + NADP+ | cytosol | 1.3.1.3 | AKR1D1 | 7508385
MAR01770 | 5beta-cholestan-7alpha,12alpha,27-triol-3-one + H+ + NADPH -> 5beta-cholestane-3alpha,7alpha,12alpha,26-tetrol + NADP+ | cytosol | 1.1.1.50 | AKR1C4 | 11158055
MAR01776 | cholesterol + H+ + NADPH + O2 -> 25-hydroxycholesterol + H2O + NADP+ | endoplasmic reticulum | 1.14.99.38 | CH25H | 9852097
MAR01777: cholest-5-ene-3beta,25-diol,[NADPH---hemoprotein reductase]:oxygen oxidoreductase (7alpha-hydroxylating) | 25-hydroxycholesterol + H+ + NADPH + O2 -> cholest-5-ene-3beta,7alpha,25-triol + H2O + NADP+ | endoplasmic reticulum | 1.14.13.100 | CYP7B1 | 10588945
MAR01778: cholest-5-ene-3beta,7alpha,25-triol:NAD+ 3-oxidoreductase | 7alpha,25-dihydroxy-4-cholesten-3-one + H+ + NADH <-> cholest-5-ene-3beta,7alpha,25-triol + NAD+ | endoplasmic reticulum | - | HSD3B7 | -
MAR01781 | cholesterol + H+ + NADPH + O2 -> 20-hydroxycholesterol + H2O + NADP+ | endoplasmic reticulum | 1.14.99.38 | CH25H | 9852097
MAR01783 | 20-hydroxycholesterol + NAD+ -> 7alpha-hydroxycholest-4-en-3-one + H+ + NADH | endoplasmic reticulum | 1.1.1.145, 5.3.3.1 | HSD3B1 | 11067870, 11454857, 10599696, 1401999
MAR01784: cholesterol 26-hydroxylase | cholesterol + H+ + NADPH + O2 -> 26-hydroxycholesterol + H2O + NADP+ | mitochondria | 1.14.99.38 | CH25H or CYP27A1 | 9852097
MAR01790 | 26-hydroxycholesterol + NADP+ <-> 3beta-hydroxy-5-cholestenal + H+ + NADPH | mitochondria | 1.14.13.15 | CYP27A1 | 9660774
MAR01792 | 3beta-hydroxy-5-cholestenal + H2O + NADP+ <-> 3beta-hydroxy-5-cholestene-27-oate + 2 H+ + NADPH | mitochondria | 1.14.13.15 | CYP27A1 | 9660774
MAR01794 | 3beta-hydroxy-5-cholestene-27-oate + H+ + NADPH + O2 -> 3beta,7alpha-dihydroxy-5-cholestenoate + H2O + NADP+ | mitochondria | 1.14.13.15 | CYP27A1 | 9660774
MAR01796 | 3beta,7alpha-dihydroxy-5-cholestenoate + NADP+ -> 7alpha-hydroxy-3-oxo-4-cholestenoic acid + H+ + NADPH | mitochondria | 1.14.13.15 | CYP27A1 | 9660774
MAR01798: cholest-5-ene-3beta,26-diol,[NADPH---hemoprotein reductase]:oxygen oxidoreductase (7alpha-hydroxylating) | 26-hydroxycholesterol + H+ + NADPH + O2 -> cholest-5-ene-3beta,7alpha,27-triol + H2O + NADP+ | mitochondria | 1.14.13.- | CYP2E1 or CYP27A1 | 11181760, 11067870, 11454857
MAR01800: cholest-5-ene-3beta,26-diol,[NADPH---hemoprotein reductase]:oxygen oxidoreductase (7alpha-hydroxylating) | cholest-5-ene-3beta,7alpha,27-triol + H+ + 2 NADPH + 2 O2 -> 3beta,7alpha-dihydroxy-5-cholestenoate + 3 H2O + 2 NADP+ | mitochondria | 1.14.13.15 | CYP27A1 | 9660774
MAR03259 | 26-hydroxycholesterol + NAD+ <-> H+ + NADH + 7alpha-hydroxycholest-4-en-3-one | mitochondria | 3.5.1.14 | - | -
MAR02881: Steroid Delta-Isomerase | NAD+ + 20-hydroxycholesterol <-> H+ + NADH + 7alpha-hydroxycholest-4-en-3-one | mitochondria | 5.3.3.1 | HSD3B1 | 10599696, 11067870, 11454857, 1401999
MAR02895: 3Alpha-Hydroxysteroid 3-Dehydrogenase (Si-Specific) | 5beta-cholestane-3alpha,7alpha-diol + 2 NADP+ <-> 2 H+ + 2 NADPH + 7alpha-hydroxycholest-4-en-3-one | mitochondria | 1.1.1.50 | - | 11454857
MAR01785: cholesterol 26-hydroxylase | cholesterol + H+ + NADPH + O2 -> 26-hydroxycholesterol + H2O + NADP+ | endoplasmic reticulum | 1.14.99.38 | CH25H or CYP27A1 | 9852097
MAR01787 | 26-hydroxycholesterol + NAD+ -> 7alpha-hydroxycholest-4-en-3-one + H+ + NADH | endoplasmic reticulum | - | - | -
MAR01574: Oxysterol 7Alpha-Hydroxylase | 26-hydroxycholesterol + H+ + NADPH + O2 -> H2O + NADP+ + cholest-5-ene-3beta,7alpha,27-triol | endoplasmic reticulum | - | CYP7B1 | -
MAR01786: cholesterol 26-hydroxylase | cholesterol + H+ + NADPH + O2 -> 26-hydroxycholesterol + H2O + NADP+ | cytosol | 1.14.99.38 | CH25H or CYP27A1 | 9852097
MAR01797: cholest-5-ene-3beta,26-diol,[NADPH---hemoprotein reductase]:oxygen oxidoreductase (7alpha-hydroxylating) | 26-hydroxycholesterol + H+ + NADPH + O2 -> cholest-5-ene-3beta,7alpha,27-triol + H2O + NADP+ | cytosol | 1.14.13.- | CYP2E1 or CYP27A1 | 11181760, 11067870, 11454857
MAR02936 | 26-hydroxycholesterol + NADP+ <-> H+ + NADPH + 3beta-hydroxy-5-cholestenal | cytosol | 5.3.3.1 | - | 9660774
MAR02939 | H2O + NADP+ + 3beta-hydroxy-5-cholestenal <-> 2 H+ + NADPH + 3beta-hydroxy-5-cholestene-27-oate | cytosol | 1.14.13.67 | - | 9660774
MAR02937 | H+ + NADPH + O2 + 3beta-hydroxy-5-cholestene-27-oate -> H2O + NADP+ + 3beta,7alpha-dihydroxy-5-cholestenoate | cytosol | - | - | 9660774
MAR01810 | 5beta-cholestan-3alpha,7alpha,12alpha-triol + H+ + NADPH + O2 -> 5beta-cholestane-3alpha,7alpha,12alpha,25-tetrol + H2O + NADP+ | endoplasmic reticulum | 1.14.13.67 | CYP3A4 [CYP3A74] | 11454857, 9931427, 10706592
MAR01811 | 5beta-cholestane-3alpha,7alpha,12alpha,25-tetrol + H+ + NADPH + O2 -> 5beta-cholestane-3alpha,7alpha,12alpha,24s,25-pentol + H2O + NADP+ | endoplasmic reticulum | 1.14.13.15 | CYP27A1 | 11454857
MAR01813 | 3alpha,7alpha,12alpha,25-tetrahydroxy-5beta-cholestane-24-one + H+ + NADPH <-> 5beta-cholestane-3alpha,7alpha,12alpha,24s,25-pentol + NADP+ | endoplasmic reticulum | 1.1.1.- | HSD17B14 or HSD3B7 or HTATIP2 or RDH10 or MDH1B or RDH12 or CBR4 or CTBP1 or RDH13 or BDH2 or HSD11B1L or SDR9C7 or SDR16C5 or HSD11B2 or SDR42E2 or SDR42E1 or WWOX or AKR1C1 [LOC782922] or ADH5 or HSD17B11 or AKR1C4 or HSD17B8 or RDH14 | 9931427, 10706592
MAR01815 | 5beta-cholestane-3alpha,7alpha,12alpha,25-tetrol + H+ + NADPH + O2 -> 5beta-cholestane-3alpha,7alpha,12alpha,23,25-pentol + H2O + NADP+ | endoplasmic reticulum | 1.14.13.67 | CYP3A4 [CYP3A74] | 10706592, 11454857, 9931427
MAR01817 | 5beta-cholestane-3alpha,7alpha,12alpha,25-tetrol + H+ + NADPH + O2 -> 5beta-cholestane-3alpha,7alpha,12alpha,24r,25-pentol + H2O + NADP+ | endoplasmic reticulum | 1.14.13.67 | CYP3A4 [CYP3A74] | 11454857, 9931427, 10706592
MAR01819 | 5beta-cholestane-3alpha,7alpha,12alpha,25-tetrol + H+ + NADPH + O2 -> 5beta-cholestane-3alpha,7alpha,12alpha,25,27-pentol + H2O + NADP+ | endoplasmic reticulum | 1.14.13.67 | CYP3A4 [CYP3A74] | 11454857, 9931427, 10706592
MAR01831 | cholate + H2O + NADP+ -> 3alpha,12alpha-dihydroxy-5beta-cholanate + H+ + NADPH + O2 | endoplasmic reticulum | 1.14.13.17 | CYP7A1 | 12393855, 11344576
MAR01833 | 3alpha,12alpha-dihydroxy-5beta-cholanate + ATP + CoA <-> AMP + deoxycholoyl-CoA + PPi | endoplasmic reticulum | 6.2.1.7 | SLC27A5 or SLC27A2 | 6639941
MAR01837 | CoA + H+ + taurodeoxycholate <-> deoxycholoyl-CoA + taurine | peroxisome | 2.3.1.65 | BAAT [LOC786798] | 11980911, 11980911, 10884298
MAR01842 | AMP + H+ + PPi + taurolithocholate <-> ATP + lithocholate + taurine | peroxisome | 6.2.1.-, 2.3.1.65 | BAAT [LOC786798] | 11980911, 11980911
MAR01845 | AMP + glycolithocholate + H+ + PPi <-> ATP + glycine + lithocholate | peroxisome | 6.2.1.-, 2.3.1.65 | BAAT [LOC786798] | 11980911, 11980911
MAR01846 | glycolithocholate + PAPS -> H+ + PAP + sulfoglycolithocholate | cytosol | 2.8.2.14 | SULT2A1 [LOC514658] | -
MAR03908: L-Cysteine:oxygen oxidoreductase | cysteine + O2 -> 3-sulfinoalanine + 2 H+ | cytosol | 1.13.11.20 | CDO1 | 7524679
MAR03910: 3-sulfino-L-alanine carboxy-lyase | 3-sulfinoalanine + 2 H+ -> CO2 + hypotaurine | cytosol | 4.1.1.15, 4.1.1.29 | GAD1 or GAD2 or CSAD or GADL1 | 1516767, 6128735, 6956856
MAR08063 | 2 3-sulfinoalanine + 2 H+ + O2 -> 2 L-cysteate | cytosol | - | - | -
MAR08065: 3-sulfo-L-alanine carboxy-lyase (taurine-forming) | H+ + L-cysteate -> CO2 + taurine | cytosol | 4.1.1.15, 4.1.1.29 | GAD1 or GAD2 or CSAD or GADL1 | -
MAR04679: Cysteamine:oxygen oxidoreductase | cysteamine + O2 -> H+ + hypotaurine | cytosol | 1.13.11.19 | ADO | 17153586, 17581819, 3657558
MAR08064 | 2 3-sulfinoalanine + 2 H+ + O2 -> 2 L-cysteate | mitochondria | - | - | -
MAR01571: Cytochrome P450, Family 46, Subfamily A, Polypeptide 1 | cholesterol + H+ + NADPH + O2 -> H2O + NADP+ + 24-hydroxycholesterol | endoplasmic reticulum | - | CYP46A1 | -
MAR01569: Oxysterol 7-Alpha-Hydroxylase | H+ + NADPH + O2 + 24-hydroxycholesterol -> H2O + NADP+ + cholest-5-ene-3beta,7alpha,24(S)-triol | endoplasmic reticulum | 1.14.13.15 | CYP39A1 | -
MAR02860: Steroid Delta-Isomerase | NAD+ + 7alpha-hydroxycholesterol <-> 7alpha-hydroxycholest-4-en-3-one + H+ + NADH | cytosol | 5.3.3.1 | - | 10599696, 11067870, 11454857, 1401999
MAR01673: 7alpha-Hydroxy-5beta-cholestan-3-one:NADP+ delta4-oxidoreductase | 7alpha-hydroxycholest-4-en-3-one + H+ + NADPH -> 7alpha-hydroxy-5beta-cholestan-3-one + NADP+ | cytosol | 1.3.1.3, 1.3.99.6 | AKR1D1 | 7508385
MAR01676: 3alpha,7alpha-Dihydroxy-5beta-cholestane:NADP+ oxidoreductase (B-specific) | 7alpha-hydroxy-5beta-cholestan-3-one + H+ + NADPH -> 5beta-cholestane-3alpha,7alpha-diol + NADP+ | cytosol | 1.1.1.213, 1.1.1.50 | AKR1C1 [LOC782922] or AKR1C3 [LOC132342107] or AKR1C4 | 1554355, 1591235, 3459552
MAR01681 | 5beta-cholestane-3alpha,7alpha-diol + H+ + NADPH + O2 -> 5beta-cholestane-3alpha,7alpha,26-triol + H2O + NADP+ | cytosol | 1.14.13.15 | CYP27A1 | 1708392, 2019602, 9660774
MAR02935 | 5beta-cholestane-3alpha,7alpha-diol + H+ + NADPH + O2 -> H2O + NADP+ + 5beta-cholestane-3alpha,7alpha,27-triol | cytosol | 1.1.1.1 | - | 11454857
MAR02883 | NAD+ + 5beta-cholestane-3alpha,7alpha,27-triol <-> 3alpha,7alpha-dihydroxy-5beta-cholestan-26-al + H+ + NADH | cytosol | 1.5.3.11 | - | 9660774
MAR01692: 3alpha,7alpha-Dihydroxy-5beta-cholestan-26-al:NAD+ oxidoreductase | 3alpha,7alpha-dihydroxy-5beta-cholestan-26-al + H2O + NAD+ <-> 3alpha,7alpha-dihydroxy-5beta-cholestanate + 2 H+ + NADH | cytosol | 1.2.1.3 | ALDH3A2 or ALDH2 or ALDH1B1 or ALDH9A1 or ALDH7A1 | 11182138, 8155713, 9538213
MAR01697: 3alpha,7alpha-dihydroxy-5beta-cholestanate:CoA ligase (AMP-forming) | 3alpha,7alpha-dihydroxy-5beta-cholestanate + ATP + CoA -> 25(R)DHCA-CoA + AMP + PPi | cytosol | 6.2.1.28, 6.2.1.7 | SLC27A5 or SLC27A2 | 10479480, 10749848, 11980911
MAR02941: Propionyl Coenzyme A C2-Trimethyltridecanoyltransferase | 25(R)DHCA-CoA + CoA + O2 -> chenodeoxycholoyl-CoA + H2O + propanoyl-CoA | cytosol | 2.3.1.154 | - | 10706581
MAR01718: chenodeoxycholoyl-CoA hydrolase | chenodeoxycholoyl-CoA + H2O -> chenodiol + CoA + H+ | cytosol | 3.1.2.2 | ACOT7 or ACOT2 or BAAT [LOC786798] or ACOT4 or ACOT8 | 11673457, 11454857, 10944470, 10817395
MAR01726: chenodeoxycholate:CoA ligase (AMP-forming) | AMP + chenodeoxycholoyl-CoA + PPi <-> ATP + chenodiol + CoA | cytosol | 6.2.1.7 | SLC27A5 or SLC27A2 | 10749848, 10884298, 15026425, 438652, 6173037
MAR01729 | chenodiol + PAPS -> H+ + PAP + sulfochenodeoxycholate | cytosol | 2.8.2.14 | SULT2A1 [LOC514658] | -
MAR01730 | H2O + sulfochenodeoxycholate -> chenodiol + H+ + sulfate | cytosol | 3.1.6.2 | STS | 1606923, 10049998
MAR02889 | 3alpha,7alpha-dihydroxy-5beta-cholestan-26-al + H2O + NADP+ <-> 3alpha,7alpha-dihydroxy-5beta-cholestanate + 2 H+ + NADPH | cytosol | 5.3.3.8 | - | 9660774
MAR01678: 3alpha,7alpha-Dihydroxy-5beta-cholestane:NAD+ oxidoreductase (B-specific) | 7alpha-hydroxy-5beta-cholestan-3-one + H+ + NADH -> 5beta-cholestane-3alpha,7alpha-diol + NAD+ | cytosol | 1.1.1.50 | AKR1C4 | 1554355, 1591235, 3459552
MAR03217 | NADP+ + 5beta-cholestane-3alpha,7alpha,12alpha,24s,25-pentol <-> H+ + NADPH + 3alpha,7alpha,12alpha,25-tetrahydroxy-5beta-cholestane-24-one | cytosol | 1.11.1.7 | - | 10706592, 9931427
MAR03821: Aldehyde Dehydrogenase (NAD+) | 3alpha,7alpha,12alpha-trihydroxy-5beta-cholestanate + 2 H+ + NADH <-> H2O + NAD+ + 3alpha,7alpha,12alpha-trihydroxy-5beta-cholestan-27-al | endoplasmic reticulum | 1.2.1.3 | ALDH3A2 or ALDH3A1 | 1591235
MAR10448: Formation of 7-Ketolithocholate | H+ + NADPH + O2 + Chenodeoxycholate -> 2 H2O + NADP+ + 7-Ketolithocholate | cytosol | - | - | 11344576, 6631218
MAR10449: Formation of Ursodeoxycholate | H+ + NADPH + 7-Ketolithocholate -> NADP+ + ursodeoxycholate | cytosol | - | - | 11344576, 6631218
MAR10450: Formation of Ursodeoxycholyl Coa | ATP + CoA + ursodeoxycholate -> AMP + PPi + Ursodeoxycholyl Coenzyme A | cytosol | - | - | 11344576, 6631218
MAR12305: Ursodeoxycholic acid sulfotransferase | PAPS + ursodeoxycholate -> H+ + PAP + Ursodeoxycholic acid 3-sulfate | cytosol | 2.8.2.14 | SULT2A1 [LOC514658] | 16949895, 19131563, 25210150
MAR10128 | ATP + CoA + ursodeoxycholate -> AMP + PPi + ursodeoxycholoyl-CoA | cytosol | - | - | -
MAR10129 | H2O + ursodeoxycholoyl-CoA -> CoA + H+ + ursodeoxycholate | cytosol | - | - | -
MAR12146: 3-dehydro-chenodehydroxycholic acid formation | H+ + NADPH + O2 + Chenodeoxycholate -> 2 H2O + NADP+ + 3-Dehydrochenodeoxychollyc acid; 7oxo-3alpha-hydroxy-5beta-cholan-24-oic acid | cytosol | 1.14.13.97 | CYP3A4 [CYP3A74] | 15708356, 17263554
MAR12183: Chenodeoxycholic acid 6alpha-hydroxylase | H+ + NADPH + O2 + Chenodeoxycholate -> H2O + NADP+ + Hyocholic acid; gamma-Muricholate | cytosol | 1.14.13.97 | CYP3A4 [CYP3A74] | 10216279, 17263554
MAR12250: UDP-Glucuronosyltransferase (UGT) cytosolic (hyocholic acid) | UDP-glucuronate + Hyocholic acid; gamma-Muricholate -> UDP + Hyocholic acid-6glucuronide, HCA-6G | cytosol | 2.4.1.17 | UGT2B4 [LOC615303] | 10529008, 8244999, 23756265
MAR12251: UDP-Glucuronosyltransferase (UGT) ER (hyocholic acid) | UDP-glucuronate + Hyocholic acid; gamma-Muricholate -> UDP + Hyocholic acid-6glucuronide, HCA-6G | endoplasmic reticulum | 2.4.1.17 | UGT2B4 [LOC615303] | 10529008, 8244999, 23756265
MAR12259: UDP-Glucuronosyltransferase (UGT) ER (hyodeoxycholic acid) | UDP-glucuronate + hyodeoxycholate -> H+ + UDP + Hyodeoxycholic acid-6glucuronide, HDCA-6G | endoplasmic reticulum | 2.4.1.17 | UGT2B4 [LOC615303] | 10529008, 8244999, 23756265
MAR12293: Taurodeoxycholic acid sulfotransferase | PAPS + taurodeoxycholate -> H+ + PAP + Taurodeoxycholic acid 3-sulfate | cytosol | 2.8.2.14 | SULT2A1 [LOC514658] | 16949895, 19131563, 25210150
MAR10080 | ATP + CoA + alpha-muricholic acid -> AMP + PPi + alpha-muricholoyl-CoA | cytosol | - | - | 17404808, 19498215
MAR10092 | H2O + alpha-muricholoyl-CoA -> CoA + H+ + alpha-muricholic acid | cytosol | - | - | 12810727, 6884990
MAR10094 | ATP + CoA + beta-muricholic acid -> AMP + PPi + beta-muricholoyl-CoA | cytosol | 6.2.1.7 | - | 12810727, 6884990
MAR10095 | H2O + beta-muricholoyl-CoA -> CoA + H+ + beta-muricholic acid | cytosol | - | - | 12810727, 6884990
MAR10097 | ATP + CoA + omega-muricholic acid -> AMP + PPi + omega-muricholoyl-CoA | cytosol | 6.2.1.7 | - | 12810727, 6884990
MAR10098 | H2O + omega-muricholoyl-CoA -> CoA + H+ + omega-muricholic acid | cytosol | - | - | 12810727, 6884990
MAR10105 | ATP + CoA + hyocholic acid -> AMP + PPi + hyocholoyl-CoA | cytosol | 6.2.1.7 | - | 12810727, 6884990
MAR10106 | H2O + hyocholoyl-CoA -> CoA + H+ + hyocholic acid | cytosol | - | - | 12810727, 6884990
MAR10111 | ATP + CoA + dehydrocholic acid -> AMP + PPi + dehydrocholoyl-CoA | cytosol | 6.2.1.7 | - | 12810727, 6884990
MAR10112 | H2O + dehydrocholoyl-CoA -> CoA + H+ + dehydrocholic acid | cytosol | - | - | 12810727, 6884990